Transport, extracellular in Bacillus amyloliquefaciens DSM 7
Subsystem of EMBL GEMs Bacillus amyloliquefaciens DSM 7, a genome-scale metabolic model of Bacillus amyloliquefaciens DSM 7. It holds 42 reactions and 52 genes.
The model file names no subsystems; reactions are grouped by the subsystem or pathway that their identifiers have in BiGG, VMH, KEGG or MetaCyc, so a group may be only a fragment of its pathway.

- 4-Aminobutanoate [extracellular space] + H+ [extracellular space] <-> 4-Aminobutanoate [cytosol] + H+ [cytosol]. 4 aminobutyrate reversible transport in via proton symport, encoded by WP_013351263.1.
- Acetaldehyde [extracellular space] <-> Acetaldehyde [cytosol]. Acetaldehyde reversible transport, spontaneous (no gene).
- 2-Oxoglutarate [extracellular space] + H+ [extracellular space] <-> 2-Oxoglutarate [cytosol] + H+ [cytosol]. 2 oxoglutarate reversible transport via symport, encoded by WP_013351349.1 or WP_013352495.1.
- L-Alanine [extracellular space] + H+ [extracellular space] <-> L-Alanine [cytosol] + H+ [cytosol]. L alanine reversible transport via proton symport, encoded by WP_013350894.1 or WP_013352438.1.
- D Arabinose [extracellular space] <-> D Arabinose [cytosol]. D arabinose reversible transport, no gene assigned.
- L-Arginine [extracellular space] + H+ [extracellular space] -> L-Arginine [cytosol] + H+ [cytosol]. L arganine reversible transport via proton symport, encoded by WP_013351662.1 or WP_013353586.1 or WP_013354204.1 or WP_014471189.1 or (WP_013351335.1 and WP_013351662.1).
- L-Arginine [extracellular space] <-> L-Arginine [cytosol]. ARGtiDF, encoded by WP_013351171.1.
- Benzoate [extracellular space] <-> Benzoate [cytosol]. Benzoate transport (diffusion), spontaneous (no gene).
- 1,5-Diaminopentane [cytosol] + H+ [extracellular space] + L-Lysine [extracellular space] -> H+ [cytosol] + L-Lysine [cytosol] + 1,5-Diaminopentane [extracellular space]. Lysine/Cadaverine antiporter, no gene assigned.
- L-Lysine [extracellular space] <-> L-Lysine [cytosol]. LYStiDF, encoded by WP_013351171.1.
- Citrate [extracellular space] + H+ [extracellular space] -> Citrate [cytosol] + H+ [cytosol]. Citrate reversible transport via symport, encoded by WP_013354091.1.
- CO2 [extracellular space] <-> CO2 [cytosol]. CO2 transporter via diffusion, spontaneous (no gene).
- Gamma-butyrobetaine [cytosol] + L-Carnitine [extracellular space] -> L-Carnitine [cytosol] + Gamma-butyrobetaine [extracellular space]. Carnitine/butyrobetaine antiporter, no gene assigned.
- Deoxyadenosine [extracellular space] + H+ [extracellular space] -> Deoxyadenosine [cytosol] + H+ [cytosol]. Deoxyadenosine transport in via proton symport, encoded by WP_013354085.1.
- Deoxycytidine [extracellular space] + H+ [extracellular space] -> Deoxycytidine [cytosol] + H+ [cytosol]. Deoxycytidine transport in via proton symport, encoded by WP_013353446.1 or WP_013354101.1 or WP_013354139.1.
- ATP [cytosol] + H2O [cytosol] + Deoxyribose [extracellular space] -> ADP [cytosol] + H+ [cytosol] + Phosphate [cytosol] + Deoxyribose [cytosol]. Deoxyribose transport via ABC system, encoded by WP_013353832.1 and WP_013353833.1 and WP_013353834.1 and WP_013353835.1.
- Ethanolamine [extracellular space] <-> Ethanolamine [cytosol]. Ethanolamine transport via diffusion  extracellular, no gene assigned.
- D-Glucose [extracellular space] + H+ [extracellular space] -> D-Glucose [cytosol] + H+ [cytosol]. D-glucose transport in via proton symport, encoded by WP_013350832.1.
- Glycolate [extracellular space] + H+ [extracellular space] <-> Glycolate [cytosol] + H+ [cytosol]. Glycolate transport via proton symport, reversible, encoded by WP_013353678.1.
- Glycerol [cytosol] <-> Glycerol [extracellular space]. Glycerol transport via channel, encoded by WP_014469958.1.
- Glycine [extracellular space] + H+ [extracellular space] <-> Glycine [cytosol] + H+ [cytosol]. Glycine reversible transport via proton symport, encoded by WP_013354181.1 or WP_041481586.1.
- Guanosine [extracellular space] + H+ [extracellular space] -> Guanosine [cytosol] + H+ [cytosol]. Guanosine transport in via proton symport, encoded by WP_013354085.1.
- Guanine [extracellular space] + H+ [extracellular space] -> Guanine [cytosol] + H+ [cytosol]. Guanine reversible transport via proton symport, encoded by WP_003155780.1 or WP_013353231.1.
- H2O [extracellular space] <-> H2O [cytosol]. H2O transport via diffusion, spontaneous (no gene).
- Hydrogen sulfide [extracellular space] <-> Hydrogen sulfide [cytosol]. H2St, spontaneous (no gene).
- H+ [extracellular space] + Hypoxanthine [extracellular space] -> H+ [cytosol] + Hypoxanthine [cytosol]. Hypoxanthine reversible transport via proton symport, encoded by WP_003155780.1 or WP_013353231.1.
- H+ [extracellular space] + Potassium [extracellular space] -> H+ [cytosol] + Potassium [cytosol]. Potassium reversible transport  via proton symport, encoded by WP_013351694.1 or (ktrC [WP_003154554_1] and WP_013352022.1).
- H+ [extracellular space] + Lactose [extracellular space] <-> H+ [cytosol] + Lactose [cytosol]. Lactose transport via proton symport, encoded by WP_013353710.1.
- H+ [extracellular space] + L-Lactate [extracellular space] <-> H+ [cytosol] + L-Lactate [cytosol]. L lactate reversible transport via proton symport, encoded by WP_013353678.1.
- Sodium [cytosol] + H+ [extracellular space] -> H+ [cytosol] + Sodium [extracellular space]. Sodium proton antiporter  HNA is 11, encoded by WP_013351131.1 or WP_013351693.1 or WP_013352884.1 or WP_013353386.1 or WP_013353387.1 or WP_013353388.1 or WP_013353389.1 or WP_013353390.1 or WP_013353391.1 or WP_013353392.1 or WP_013353599.1.
- 2 Sodium [cytosol] + 3 H+ [extracellular space] -> 3 H+ [cytosol] + 2 Sodium [extracellular space]. Sodium proton antiporter (H:NA is 1.5), encoded by WP_013353427.1.
- Ammonium [extracellular space] <-> Ammonium [cytosol]. Ammonia reversible transport, encoded by WP_013353882.1 (can also be spontaneous).
- Nitric oxide [extracellular space] <-> Nitric oxide [cytosol]. NO transport (diffusion), no gene assigned.
- O2 [extracellular space] <-> O2 [cytosol]. O2 transport  diffusion, spontaneous (no gene).
- H+ [extracellular space] + Phosphate [extracellular space] <-> H+ [cytosol] + Phosphate [cytosol]. Phosphate reversible transport via symport, encoded by WP_013351968.1.
- H+ [extracellular space] + L-Proline [extracellular space] <-> H+ [cytosol] + L-Proline [cytosol]. L proline reversible transport via proton symport, encoded by WP_013350956.1 or WP_013351298.1 or WP_013352553.1 or WP_013353266.1.
- Spermidine [cytosol] + H+ [extracellular space] -> H+ [cytosol] + Spermidine [extracellular space]. Spermidine transport out via proton antiport, encoded by WP_013351756.1.
- H+ [extracellular space] + Succinate [extracellular space] <-> H+ [cytosol] + Succinate [cytosol]. Succinate transport via proton symport, encoded by WP_013351349.1 or WP_014469777.1.
- H+ [extracellular space] + Uridine [extracellular space] -> H+ [cytosol] + Uridine [cytosol]. Uridine transport in via proton symport, encoded by WP_013353446.1 or WP_013354101.1 or WP_013354139.1.
- H+ [extracellular space] + Xanthosine [extracellular space] <-> H+ [cytosol] + Xanthosine [cytosol]. Xanthosine transport in via proton symport, encoded by WP_013354085.1.
- Ornithine [extracellular space] <-> Ornithine [cytosol]. Ornithine transport via diffusion, encoded by WP_013351171.1.
- Ornithine [cytosol] + Putrescine [extracellular space] <-> Putrescine [cytosol] + Ornithine [extracellular space]. Putrescine/ornithine antiporter, encoded by WP_013351969.1.

Genes: WP_013351263.1, WP_013351349.1, WP_013352495.1, WP_013350894.1, WP_013352438.1, WP_013351662.1, WP_013353586.1, WP_013354204.1, WP_014471189.1, WP_013351335.1, WP_013351171.1, WP_013354091.1, WP_013354085.1, WP_013353446.1, WP_013354101.1, WP_013354139.1, WP_013353832.1, WP_013353833.1, WP_013353834.1, WP_013353835.1, WP_013350832.1, WP_013353678.1, WP_014469958.1, WP_013354181.1, WP_041481586.1, WP_003155780.1, WP_013353231.1, WP_013351694.1, ktrC, WP_013352022.1, WP_013353710.1, WP_013351131.1, WP_013351693.1, WP_013352884.1, WP_013353386.1, WP_013353387.1, WP_013353388.1, WP_013353389.1, WP_013353390.1, WP_013353391.1, WP_013353392.1, WP_013353599.1, WP_013353427.1, WP_013353882.1, WP_013351968.1, WP_013350956.1, WP_013351298.1, WP_013352553.1, WP_013353266.1, WP_013351969.1, WP_013351756.1, WP_014469777.1